# Protein export - Corynebacterium diphtheriae BH8
KEGG pathway cdb03060
Organism: Corynebacterium diphtheriae BH8 (Prokaryotes > Bacteria > Actinomycetota > Corynebacterium)
Genes are placed on KEGG's reference pathway by orthology. The organism may not use every step.
Class: Genetic Information Processing > Folding, sorting and degradation

The protein export is the active transport of proteins from the cytoplasm to the exterior of the cell, or to the periplasmic compartment in Gram-negative bacteria. The sec dependent pathway is the general protein export system that transports newly synthesized proteins into or across the cell membrane. The translocation channel is formed from a conserved trimeric membrane protein complex, called the Sec61/SecY complex. The twin-arginine translocation (Tat) pathway is another protein transport system that transports folded proteins in bacteria, archaea, and chloroplasts. Many Tat systems comprise three functionally different membrane proteins, TatA, TatB, and TatC, but TatA and TatE seem to have overlapping functions, with TatA having by far the more important role.

## Genes
secY (CDBH8_0492): preprotein translocase subunit SecY [K03076]
secE (CDBH8_0368): preprotein translocase subunit SecE [K03073]
secG (CDBH8_1284): preprotein translocase subunit SecG [K03075]
secD (CDBH8_1345): preprotein translocase subunit SecD [K03072]
secF (CDBH8_1344): preprotein translocase subunit SecF [K03074]
CDBH8_1347: hypothetical protein [K03210]
CDBH8_2259: putative membrane protein [K03217]
CDBH8_2373: putative inner membrane protein translocase component YidC [K03217]
secA1 (CDBH8_0660): preprotein translocase subunit SecA [K03070; EC 7.4.2.8]
secA2 (CDBH8_1184): preprotein translocase subunit SecA [K03070; EC 7.4.2.8]
srp (CDBH8_1520): signal recognition particle protein [K03106; EC 3.6.5.4]
ftsY (CDBH8_1525): cell division protein FtsY [K03110]
tatA (CDBH8_1220): twin arginine translocase protein A [K03116]
tatB (CDBH8_0966): twin arginine translocase protein B [K03117]
tatC (CDBH8_1219): twin arginine translocase protein C [K03118]
lepB (CDBH8_1513): signal peptidase I [K03100; EC 3.4.21.89]
lspA (CDBH8_1571): putative lipoprotein signal peptidase [K03101; EC 3.4.23.36]
